Bacteroides_thetaiotaomicron_VPI_5482.mat&Lactobacillus_plantarum_JDM1.mat (Aruldoss-Immanuel/Community_model): genome-scale metabolic model of Bacteroides thetaiotaomicron
File Bacteroides_thetaiotaomicron_VPI_5482&Lactobacillus_plantarum_JDM1.mat in the GitHub repository Aruldoss-Immanuel/Community_model.
Bacteroides_thetaiotaomicron_VPI_5482&Lactobacillus_plantarum_JDM1.mat

The model has 4425 reactions, 3266 metabolites and 1726 genes. Metabolites by compartment: c org1 956, c org2 899, community 666, e org1 593, e org2 152.

Subsystems (reactions, genes):
- Exchange/demand reaction: 1445, 207
- Mucin O-glycan degradation: 735, 68
- Transport, extracellular: 298, 231
- Glycerophospholipid metabolism: 268, 43
- Fatty acid synthesis: 223, 22
- Nucleotide interconversion: 127, 59
- Cell wall biosynthesis: 104, 60
- Glycolysis/gluconeogenesis: 57, 86
- Folate metabolism: 51, 38
- Arginine and proline metabolism: 43, 40
- Starch and sucrose metabolism: 43, 45
- Pyrimidine synthesis: 40, 37
- Pentose phosphate pathway: 40, 47
- Valine, leucine, and isoleucine metabolism: 39, 20
- Ubiquinone and other terpenoid-quinone biosynthesis: 39, 13
- Peptide metabolism: 36, 6
- Glycine, serine, alanine, and threonine metabolism: 36, 40
- Methionine and cysteine metabolism: 35, 38
- Plant polysaccharide degradation: 34, 14
- Lipopolysaccharide biosynthesis: 31, 13
- Aminosugar metabolism: 29, 56
- Pyruvate metabolism: 28, 56
- Histidine metabolism: 28, 25
- Terpenoid backbone biosynthesis: 27, 22
- Citric acid cycle: 25, 31
- Purine synthesis: 24, 26
- Vitamin B2 metabolism: 24, 25
- NAD metabolism: 24, 19
- Phenylalanine metabolism: 24, 24
- Fructose and mannose metabolism: 23, 28
- Vitamin B12 metabolism: 22, 1
- Vitamin B6 metabolism: 20, 14
- Tryptophan metabolism: 20, 20
- Reactions with no subsystem: 20, 42
- Biotin metabolism: 19, 20
- Pentose and glucuronate interconversions: 19, 27
- Alanine and aspartate metabolism: 19, 40
- CoA synthesis: 18, 16
- Thiamine metabolism: 18, 17
- Heparan sulfate degradation: 16, 0
- O-Glycan degradation: 15, 59
- Glutamate metabolism: 15, 16
- Lysine metabolism: 14, 15
- Urea cycle: 14, 9
- Galactose metabolism: 14, 46
- Purine catabolism: 12, 16
- Glyoxylate and dicarboxylate metabolism: 12, 8
- Tyrosine metabolism: 12, 6
- Pyrimidine catabolism: 11, 9
- Heme synthesis: 11, 1
- Propanoate metabolism: 9, 17
- Chondroitin sulfate degradation: 9, 0
- Cholesterol metabolism: 9, 8
- Nucleotide salvage pathway: 8, 9
- Inositol phosphate metabolism: 8, 8
- Bile acid metabolism: 7, 2
- Butanoate metabolism: 6, 7
- Squalene and cholesterol synthesis: 6, 7
- Unassigned: 6, 10
- Fatty acid oxidation: 5, 10
- Sulfur metabolism: 5, 5
- Glutathione metabolism: 5, 9
- ROS detoxification: 5, 13
- Nucleotide sugar metabolism: 4, 11
- Aminobenzoate degradation: 3, 5
- Miscellaneous: 3, 1
- Benzoate degradation: 3, 5
- Hyaluronan metabolism: 3, 0
- tRNA Charging: 3, 2
- Nitrogen metabolism: 3, 8
- Others: 3, 3
- Phosphonate and phosphinate metabolism: 2, 2
- Tetrahydrobiopterin metabolism: 2, 2
- Lipoate metabolism: 2, 4
- Methane metabolism: 1, 0
- beta-Alanine metabolism: 1, 1
- Biosynthesis of siderophore group nonribosomal peptides: 1, 1
- Aminophosphonate metabolism: 1, 1
- Oxidative phosphorylation: 1, 1

Biomass reaction biomass345: 0.0030965 10-Formyltetrahydrofolate + 0.0030965 2-Demethylmenaquinone 8 + 0.0030965 5-Methyltetrahydrofolate + 0.0030965 acyl carrier protein + 0.025011 Peptidoglycan polymer (n subunits) + 0.0030965 Adenosylcobalamin + 0.42793 L-alanine + 0.0030965 S-Adenosyl-L-methionine + 0.2467 L-argininium(1+) + 0.20083 L-asparagine + 0.20083 L-aspartate(1-) + 40.1102 ATP + 0.0030965 calcium(2+) + 0.0030965 Chloride + 0.010648 cardiolipin (tetraoctadecanoyl, n-C18:0) + 0.010648 cardiolipin (14-methyl-hexadecanoyl, anteiso-C17) + 0.010648 cardiolipin (15-methyl-hexadecanoyl, iso-C17) + 0.0030965 Coenzyme A + 0.0030965 Co2+ + 0.025011 core oligosaccharide lipid A + 0.084104 CTP + 0.0030965 Cu2+ + 0.076146 L-cysteine + 0.016021 dATP + 0.016021 dCTP + 0.016021 dGTP + DNA replication + 0.016021 dTTP + 0.0030965 Flavin adenine dinucleotide oxidized + 0.0030965 Fe2+ + 0.0030965 Fe3+ + 0.21909 L-glutamine + 0.21909 L-glutamate(1-) + 0.50987 Glycine + 0.0030965 Reduced glutathione + 0.13541 GTP + 35.5403 Water + 0.079264 L-histidine + 0.2418 L-isoleucine + 0.0030965 potassium + 0.37539 L-leucine + 0.28544 L-lysinium(1+) + 0.1278 L-methionine + 0.0030965 magnesium + 0.0030965 Mn2+ + 0.0030965 Menaquinone 8 + 0.0030965 Nicotinamide adenine dinucleotide + 0.0030965 Nicotinamide adenine dinucleotide phosphate + 0.010648 phosphatidylethanolamine (dioctadecanoyl, n-C18:0) + 0.010648 Phosphatidylethanolamine (14-methyl-hexadecanoyl, anteiso-C17) + 0.010648 Phosphatidylethanolamine (15-methyl-hexadecanoyl, iso-C17) + 0.010648 Phosphatidylglycerol (dioctadecanoyl, n-C18:0) + 0.010648 Phosphatidylglycerol (14-methyl-hexadecanoyl, anteiso-C17) + 0.010648 Phosphatidylglycerol (15-methyl-hexadecanoyl, iso-C17) + 0.15452 L-phenylalanine + 0.0030965 Protoheme + 0.18435 L-proline + Protein biosynthesis + 0.0030965 Putrescine + 0.0030965 Pyridoxal 5-phosphate + 0.0030965 Ubiquinone-8 + 0.0030965 Riboflavin + RNA transcription + 0.17946 L-serine + 0.0030965 Siroheme + 0.0030965 sulfate + 0.0030965 Spermidine + 0.0030965 5,6,7,8-Tetrahydrofolate + 0.0030965 Thiamine diphosphate + 0.21107 L-threonine + 0.047202 L-tryptophan + 0.12068 L-tyrosine + 0.025011 Undecaprenyl diphosphate + 0.090832 UTP + 0.35223 L-valine + 0.0030965 Zinc => 0.025011 Peptidoglycan polymer (n-1 subunits) + 40 ADP + 0.0030965 apoprotein + Produced biomass + 0.0030965 Cobinamide + 0.0030965 5,6-Dimethylbenzimidazole + 40 proton + 39.9969 hydrogenphosphate + 0.4846 Diphosphate

Biomass reaction biomass205: 0.0079397 10-Formyltetrahydrofolate + 0.0079397 2-Demethylmenaquinone 8 + 0.0079397 5-Methyltetrahydrofolate + 0.0079397 acyl carrier protein + 0.0018061 Peptidoglycan polymer (n subunits) + 0.0079397 Adenosylcobalamin + 0.0018061 Anteisoheptadecanoyllipoteichoic acid (n=24), linked, unsubstituted + 0.0018061 Anteisoheptadecanoyllipoteichoic acid (n=24), linked, N-acetyl-D-glucosamine + 0.0018061 Anteisoheptadecanoyllipoteichoic acid (n=24), linked, D-alanine substituted + 0.0018061 Anteisoheptadecanoyllipoteichoic acid (n=24), linked, glucose substituted + 0.26756 L-alanine + 0.0079397 S-Adenosyl-L-methionine + 0.1934 L-argininium(1+) + 0.14833 L-asparagine + 0.14833 L-aspartate(1-) + 41.2914 ATP + 0.0079397 calcium(2+) + 0.0079397 Chloride + 0.0085871 cardiolipin (tetraoctadecanoyl, n-C18:0) + 0.0085871 cardiolipin (14-methyl-hexadecanoyl, anteiso-C17) + 0.0085871 cardiolipin (15-methyl-hexadecanoyl, iso-C17) + 0.0079397 Coenzyme A + 0.0079397 Co2+ + 0.026124 CTP + 0.0079397 Cu2+ + 0.056954 L-cysteine + 0.013437 dATP + 0.013437 dCTP + 0.013437 dGTP + DNA replication + 0.013437 dTTP + 0.0079397 Flavin adenine dinucleotide oxidized + 0.0079397 Fe2+ + 0.0079397 Fe3+ + 0.26101 L-glutamine + 0.26101 L-glutamate(1-) + 0.40933 Glycine + 0.0018061 glycerol teichoic acid (n=45), linked, unsubstituted + 0.0018061 glycerol teichoic acid (n=45), linked, D-ala substituted + 0.0018061 glycerol teichoic acid (n=45), linked, glucose substituted + 0.0079397 Reduced glutathione + 0.042403 GTP + 37.16 Water + 0.081948 L-histidine + 0.0018061 Isoheptadecanoyllipoteichoic acid (n=24), linked, unsubstituted + 0.0018061 Isoheptadecanoyllipoteichoic acid (n=24), linked, N-acetyl-D-glucosamine + 0.0018061 Isoheptadecanoyllipoteichoic acid (n=24), linked, D-alanine substituted + 0.0018061 Isoheptadecanoyllipoteichoic acid (n=24), linked, glucose substituted + 0.27043 L-isoleucine + 0.0079397 potassium + 0.34746 L-leucine + 0.3237 L-lysinium(1+) + 0.1135 L-methionine + 0.0079397 magnesium + 0.0079397 Mn2+ + 0.0079397 Menaquinone 8 + 0.0079397 Nicotinamide adenine dinucleotide + 0.0079397 Nicotinamide adenine dinucleotide phosphate + 0.0085871 phosphatidylethanolamine (dioctadecanoyl, n-C18:0) + 0.0085871 Phosphatidylethanolamine (14-methyl-hexadecanoyl, anteiso-C17) + 0.0085871 Phosphatidylethanolamine (15-methyl-hexadecanoyl, iso-C17) + 0.0085871 Phosphatidylglycerol (dioctadecanoyl, n-C18:0) + 0.0085871 Phosphatidylglycerol (14-methyl-hexadecanoyl, anteiso-C17) + 0.0085871 Phosphatidylglycerol (15-methyl-hexadecanoyl, iso-C17) + 0.17619 L-phenylalanine + 0.0079397 Protoheme + 0.16103 L-proline + Protein biosynthesis + 0.0079397 Putrescine + 0.0079397 Pyridoxal 5-phosphate + 0.0079397 Ubiquinone-8 + 0.0079397 Riboflavin + RNA transcription + 0.21675 L-serine + 0.0079397 Siroheme + 0.0079397 sulfate + 0.0079397 Spermidine + 0.0018061 Stearoyllipoteichoic acid (n=24), linked, unsubstituted + 0.0018061 Stearoyllipoteichoic acid (n=24), linked, N-acetyl-D-glucosamine + 0.0018061 Stearoyllipoteichoic acid (n=24), linked, D-alanine substituted + 0.0018061 Stearoyllipoteichoic acid (n=24), linked, glucose substituted + 0.0018061 minor teichoic acid (acetylgalactosamine glucose phosphate, n=30) + 0.0079397 5,6,7,8-Tetrahydrofolate + 0.0079397 Thiamine diphosphate + 0.18684 L-threonine + 0.054496 L-tryptophan + 0.11104 L-tyrosine + 0.0018061 Undecaprenyl diphosphate + 0.028225 UTP + 0.30772 L-valine + 0.0079397 Zinc => 0.0072242 Peptidoglycan polymer (n-1 subunits) + 41.257 ADP + 0.0079397 apoprotein + Produced biomass + 0.0079397 Cobinamide + 0.0079397 5,6-Dimethylbenzimidazole + 41.257 proton + 41.2491 hydrogenphosphate + 0.18489 Diphosphate